Phosphatidylcholine/Phosphatidylethanolamine Biosynthesis PC(20:4(5Z,8Z,11Z,14Z)/20:4(5Z,8Z,11Z,14Z)) | PE(20:4(5Z,8Z,11Z,14Z)/20:4(5Z,8Z,11Z,14Z)) (SMP0100269, PW101296)

Organism: Caenorhabditis elegans
Category: Metabolic

Summary
Phosphatidylcholines (PC) are a class of phospholipids that incorporate a phosphocholine headgroup into a diacylglycerol backbone. They are the most abundant phospholipid in eukaryotic cell membranes and has both structural and signalling roles. In eukaryotes, there exist two phosphatidylcholine biosynthesis pathways: the Kennedy pathway and the methylation pathway. The Kennedy pathway begins with the direct phosphorylation of free choline into phosphocholine followed by conversion into CDP-choline and subsequently phosphatidylcholine. It is the major synthesis route in animals. In the visualization, all enzymes that are dark green in colour are membrane-localized. The first reaction of the Kennedy pathway involves the cytosol-localized enzyme choline/ethanolamine kinase catalyzing the conversion of choline into phosphocholine. Second, choline-phosphate cytidylyltransferase, localized to the endoplasmic reticulum membrane, catalyzes the conversion of phosphocholine to CDP-choline. Last, choline/ethanolaminephosphotransferase catalyzes phosphatidylcholine biosynthesis from CDP-choline. It requires either magnesium or manganese ions as cofactors. A parallel Kennedy pathway forms phosphatidylethanolamine from ethanolamine. Phosphatidylethanolamines (PE) are a class of phospholipids that incorporate a phosphoric acid headgroup into a diacylglycerol backbone. They are the second most abundant phospholipid in eukaryotic cell membranes, and contrary to phosphatidylcholine, they are concentrated with phosphatidylserine in the cell membrane's inner leaflet. Phosphatidylethanolamine is also synthesized from phosphatidylserine at the mitochondrial inner membrane by phosphatidylserine decarboxylase. Phosphatidylserine, itself, is synthesized using a base-exchange reaction with phosphatidylcholine. This reaction is catalyzed by phosphatidylserine synthase which is located in the endoplasmic reticulum membrane.

Proteins
PhosphatidylSerine SYnthase (pssy-1, Q09643); Phosphocholine CYtidylylTransferase (pcyt-2.1, X5LPX5); Putative choline-phosphate cytidylyltransferase (pcyt-1, P49583); Phosphatidylserine decarboxylase proenzyme, mitochondrial (psd-1, Q10949); Choline/EthanolaminePhosphoTransferase (cept-1, G5EC09); Putative choline kinase B3 (ckb-3, P46560)

Metabolites
Adenosine diphosphate; Adenosine triphosphate; CDP-Choline; CDP-Ethanolamine; Carbon dioxide; Choline; Cytidine monophosphate; Cytidine triphosphate; DG(20:4(5Z,8Z,11Z,14Z)/20:4(5Z,8Z,11Z,14Z)/0:0); Ethanolamine; Hydrogen Ion; L-Serine; O-Phosphoethanolamine; PC(20:4(5Z,8Z,11Z,14Z)/20:4(5Z,8Z,11Z,14Z)); PE(20:4(5Z,8Z,11Z,14Z)/20:4(5Z,8Z,11Z,14Z)); PS(20:4(5Z,8Z,11Z,14Z)/20:4(5Z,8Z,11Z,14Z)); Phosphorylcholine; Pyrophosphate

Reactions and transport
1. Ethanolamine + Adenosine triphosphate => Adenosine diphosphate + Hydrogen Ion + O-Phosphoethanolamine; enzyme: Putative choline kinase B3 (ckb-3); EC 2.7.1.82
2. Cytidine triphosphate + O-Phosphoethanolamine => CDP-Ethanolamine + Pyrophosphate; enzyme: Phosphocholine CYtidylylTransferase (pcyt-2.1); EC 2.7.7.14
3. CDP-Ethanolamine + DG(20:4(5Z,8Z,11Z,14Z)/20:4(5Z,8Z,11Z,14Z)/0:0) => Cytidine monophosphate + PE(20:4(5Z,8Z,11Z,14Z)/20:4(5Z,8Z,11Z,14Z)); enzyme: Choline/EthanolaminePhosphoTransferase (cept-1)
4. Transport: PE(20:4(5Z,8Z,11Z,14Z)/20:4(5Z,8Z,11Z,14Z)) [Endoplasmic Reticulum Membrane] => PE(20:4(5Z,8Z,11Z,14Z)/20:4(5Z,8Z,11Z,14Z)) [Mitochondrial Inner Membrane]
5. Transport: PS(20:4(5Z,8Z,11Z,14Z)/20:4(5Z,8Z,11Z,14Z)) [Endoplasmic Reticulum Membrane] => PS(20:4(5Z,8Z,11Z,14Z)/20:4(5Z,8Z,11Z,14Z)) [Mitochondrial Inner Membrane]
6. PS(20:4(5Z,8Z,11Z,14Z)/20:4(5Z,8Z,11Z,14Z)) => PE(20:4(5Z,8Z,11Z,14Z)/20:4(5Z,8Z,11Z,14Z)) + Carbon dioxide; enzyme: Phosphatidylserine decarboxylase proenzyme, mitochondrial (psd-1)
7. L-Serine + PC(20:4(5Z,8Z,11Z,14Z)/20:4(5Z,8Z,11Z,14Z)) => PS(20:4(5Z,8Z,11Z,14Z)/20:4(5Z,8Z,11Z,14Z)) + Choline; enzyme: PhosphatidylSerine SYnthase (pssy-1); EC 2.7.8.-
8. Choline + Adenosine triphosphate => Adenosine diphosphate + Phosphorylcholine; enzyme: Putative choline kinase B3 (ckb-3)
9. Cytidine triphosphate + Phosphorylcholine => CDP-Choline + Pyrophosphate; enzyme: Putative choline-phosphate cytidylyltransferase (pcyt-1); EC 2.7.7.15
10. CDP-Choline + DG(20:4(5Z,8Z,11Z,14Z)/20:4(5Z,8Z,11Z,14Z)/0:0) => Cytidine monophosphate + Hydrogen Ion + PC(20:4(5Z,8Z,11Z,14Z)/20:4(5Z,8Z,11Z,14Z)); enzyme: Choline/EthanolaminePhosphoTransferase (cept-1)

References
PMID 28978773, PMID 26121959